Lipopolysaccharide biosynthesis in Pseudomonas aeruginosa PAO1 (part 11 of 19)
Subsystem of genome-scale metabolic model for Pseudomonas aeruginosa PAO1 (medeirosfilho1/Integration-paeruginosa), a genome-scale metabolic model of Pseudomonas aeruginosa PAO1. It holds 1187 reactions and 49 genes.

reaction | equation | compartment | EC | gene rule | PMID
rxn80726: Lipid A GlcNII C3-prime palmitoyltransferase (PE, outer leaflet of ourter membrane) | phosphatidylethanolamine dihexadecanoyl [periplasm] + Pseudomonas aeruginosa LPS common antigen||modified Lipid A|GlcNI-C2-C12:0-secondary-C12:0(2-OH)|GlcNI-C3-C10:0|GlcNII-C2prime-C12:0-secondary-C12:0(2-OH)|GlcNII-C3prime-C10:0|GlcNI-C1-AraN GlcNII-C1prime-AraN [extracellular] -> 2-Acyl-sn-glycero-3-phosphoethanolamine (n-C16:0) [periplasm] + Pseudomonas aeruginosa LPS common antigen||modified Lipid A|GlcNI-C2-C12:0-secondary-C12:0(2-OH)|GlcNI-C3-C10:0|GlcNII-C2prime-C12:0-secondary-C12:0(2-OH)|GlcNII-C3prime-C10:0-secondary-C16:0|GlcNI-C1-AraN GlcNII-C1prime-AraN [extracellular] | several | - | PA1343 | -
rxn80678: Lipid A GlcNI C3 C10:0(3-OH) hydrolysis | H2O [periplasm] + Pseudomonas aeruginosa LPS common antigen||modified Lipid A|GlcNI-C2-C12:0-secondary-C12:0(2-OH)|GlcNI-C3-C10:0|GlcNII-C2prime-C12:0-secondary-C12:0(2-OH)|GlcNII-C3prime-C10:0-secondary-C16:0|GlcNI-C1-AraN GlcNII-C1prime-AraN [extracellular] -> H+ [periplasm] + Pseudomonas aeruginosa LPS common antigen||modified Lipid A|GlcNI-C2-C12:0-secondary-C12:0(2-OH)|GlcNI-C3|GlcNII-C2prime-C12:0-secondary-C12:0(2-OH)|GlcNII-C3prime-C10:0-secondary-C16:0|GlcNI-C1-AraN GlcNII-C1prime-AraN [extracellular] + (R)-3-hydroxydecanoate [periplasm] | several | - | pagL [PA4661] | -
rxn80727: Lipid A GlcNII C3-prime palmitoyltransferase (PG, outer leaflet of ourter membrane) | Phosphatidylglycerol dihexadecanoyl [periplasm] + Pseudomonas aeruginosa LPS common antigen||modified Lipid A|GlcNI-C2-C12:0-secondary-C12:0(2-OH)|GlcNI-C3-C10:0|GlcNII-C2prime-C12:0-secondary-C12:0(2-OH)|GlcNII-C3prime-C10:0|GlcNI-C1-AraN GlcNII-C1prime-AraN [extracellular] -> 2-Acyl-sn-glycero-3-phosphoglycerol hexadecanoyl [periplasm] + Pseudomonas aeruginosa LPS common antigen||modified Lipid A|GlcNI-C2-C12:0-secondary-C12:0(2-OH)|GlcNI-C3-C10:0|GlcNII-C2prime-C12:0-secondary-C12:0(2-OH)|GlcNII-C3prime-C10:0-secondary-C16:0|GlcNI-C1-AraN GlcNII-C1prime-AraN [extracellular] | several | - | PA1343 | -
rxn80728: Lipid A GlcNII C3-prime palmitoyltransferase (PC, outer leaflet of ourter membrane) | Pseudomonas aeruginosa LPS common antigen||modified Lipid A|GlcNI-C2-C12:0-secondary-C12:0(2-OH)|GlcNI-C3-C10:0|GlcNII-C2prime-C12:0-secondary-C12:0(2-OH)|GlcNII-C3prime-C10:0|GlcNI-C1-AraN GlcNII-C1prime-AraN [extracellular] + 1,2-Dihexadecanoyl-sn-glycero-3-phosphocholine [periplasm] -> Pseudomonas aeruginosa LPS common antigen||modified Lipid A|GlcNI-C2-C12:0-secondary-C12:0(2-OH)|GlcNI-C3-C10:0|GlcNII-C2prime-C12:0-secondary-C12:0(2-OH)|GlcNII-C3prime-C10:0-secondary-C16:0|GlcNI-C1-AraN GlcNII-C1prime-AraN [extracellular] + 2-Acyl-sn-glycero-3-phosphocholine hexadecanoyl [periplasm] | several | - | PA1343 | -
rxn80729: Lipid A GlcNII C3-prime palmitoyltransferase (PE, outer leaflet of ourter membrane) | phosphatidylethanolamine dihexadecanoyl [periplasm] + Pseudomonas aeruginosa LPS common antigen||modified Lipid A|GlcNI-C2-C12:0-secondary-C12:0|GlcNI-C3-C10:0|GlcNII-C2prime-C12:0-secondary-C12:0(2-OH)|GlcNII-C3prime-C10:0|GlcNI-C1-AraN GlcNII-C1prime-AraN [extracellular] -> 2-Acyl-sn-glycero-3-phosphoethanolamine (n-C16:0) [periplasm] + Pseudomonas aeruginosa LPS common antigen||modified Lipid A|GlcNI-C2-C12:0-secondary-C12:0|GlcNI-C3-C10:0|GlcNII-C2prime-C12:0-secondary-C12:0(2-OH)|GlcNII-C3prime-C10:0-secondary-C16:0|GlcNI-C1-AraN GlcNII-C1prime-AraN [extracellular] | several | - | PA1343 | -
rxn80697: Lipid A GlcNI C3 C10:0(3-OH) hydrolysis | H2O [periplasm] + Pseudomonas aeruginosa LPS common antigen||modified Lipid A|GlcNI-C2-C12:0-secondary-C12:0|GlcNI-C3-C10:0|GlcNII-C2prime-C12:0-secondary-C12:0(2-OH)|GlcNII-C3prime-C10:0-secondary-C16:0|GlcNI-C1-AraN GlcNII-C1prime-AraN [extracellular] -> H+ [periplasm] + Pseudomonas aeruginosa LPS common antigen||modified Lipid A|GlcNI-C2-C12:0-secondary-C12:0|GlcNI-C3|GlcNII-C2prime-C12:0-secondary-C12:0(2-OH)|GlcNII-C3prime-C10:0-secondary-C16:0|GlcNI-C1-AraN GlcNII-C1prime-AraN [extracellular] + (R)-3-hydroxydecanoate [periplasm] | several | - | pagL [PA4661] | -
rxn80730: Lipid A GlcNII C3-prime palmitoyltransferase (PG, outer leaflet of ourter membrane) | Phosphatidylglycerol dihexadecanoyl [periplasm] + Pseudomonas aeruginosa LPS common antigen||modified Lipid A|GlcNI-C2-C12:0-secondary-C12:0|GlcNI-C3-C10:0|GlcNII-C2prime-C12:0-secondary-C12:0(2-OH)|GlcNII-C3prime-C10:0|GlcNI-C1-AraN GlcNII-C1prime-AraN [extracellular] -> 2-Acyl-sn-glycero-3-phosphoglycerol hexadecanoyl [periplasm] + Pseudomonas aeruginosa LPS common antigen||modified Lipid A|GlcNI-C2-C12:0-secondary-C12:0|GlcNI-C3-C10:0|GlcNII-C2prime-C12:0-secondary-C12:0(2-OH)|GlcNII-C3prime-C10:0-secondary-C16:0|GlcNI-C1-AraN GlcNII-C1prime-AraN [extracellular] | several | - | PA1343 | -
rxn80731: Lipid A GlcNII C3-prime palmitoyltransferase (PC, outer leaflet of ourter membrane) | Pseudomonas aeruginosa LPS common antigen||modified Lipid A|GlcNI-C2-C12:0-secondary-C12:0|GlcNI-C3-C10:0|GlcNII-C2prime-C12:0-secondary-C12:0(2-OH)|GlcNII-C3prime-C10:0|GlcNI-C1-AraN GlcNII-C1prime-AraN [extracellular] + 1,2-Dihexadecanoyl-sn-glycero-3-phosphocholine [periplasm] -> Pseudomonas aeruginosa LPS common antigen||modified Lipid A|GlcNI-C2-C12:0-secondary-C12:0|GlcNI-C3-C10:0|GlcNII-C2prime-C12:0-secondary-C12:0(2-OH)|GlcNII-C3prime-C10:0-secondary-C16:0|GlcNI-C1-AraN GlcNII-C1prime-AraN [extracellular] + 2-Acyl-sn-glycero-3-phosphocholine hexadecanoyl [periplasm] | several | - | PA1343 | -
rxn80741: Lipid A GlcNII C3-prime palmitoyltransferase (PE, outer leaflet of ourter membrane) | phosphatidylethanolamine dihexadecanoyl [periplasm] + Pseudomonas aeruginosa LPS common antigen||modified Lipid A|GlcNI-C2-C12:0-secondary-C12:0(2-OH)|GlcNI-C3-C10:0|GlcNII-C2prime-C12:0-secondary-C12:0|GlcNII-C3prime-C10:0|GlcNI-C1-AraN [extracellular] -> 2-Acyl-sn-glycero-3-phosphoethanolamine (n-C16:0) [periplasm] + Pseudomonas aeruginosa LPS common antigen||modified Lipid A|GlcNI-C2-C12:0-secondary-C12:0(2-OH)|GlcNI-C3-C10:0|GlcNII-C2prime-C12:0-secondary-C12:0|GlcNII-C3prime-C10:0-secondary-C16:0|GlcNI-C1-AraN [extracellular] | several | - | PA1343 | -
rxn80675: Lipid A GlcNI C3 C10:0(3-OH) hydrolysis | H2O [periplasm] + Pseudomonas aeruginosa LPS common antigen||modified Lipid A|GlcNI-C2-C12:0-secondary-C12:0(2-OH)|GlcNI-C3-C10:0|GlcNII-C2prime-C12:0-secondary-C12:0|GlcNII-C3prime-C10:0-secondary-C16:0|GlcNI-C1-AraN [extracellular] -> H+ [periplasm] + Pseudomonas aeruginosa LPS common antigen||modified Lipid A|GlcNI-C2-C12:0-secondary-C12:0(2-OH)|GlcNI-C3|GlcNII-C2prime-C12:0-secondary-C12:0|GlcNII-C3prime-C10:0-secondary-C16:0|GlcNI-C1-AraN [extracellular] + (R)-3-hydroxydecanoate [periplasm] | several | - | pagL [PA4661] | -
rxn80742: Lipid A GlcNII C3-prime palmitoyltransferase (PG, outer leaflet of ourter membrane) | Phosphatidylglycerol dihexadecanoyl [periplasm] + Pseudomonas aeruginosa LPS common antigen||modified Lipid A|GlcNI-C2-C12:0-secondary-C12:0(2-OH)|GlcNI-C3-C10:0|GlcNII-C2prime-C12:0-secondary-C12:0|GlcNII-C3prime-C10:0|GlcNI-C1-AraN [extracellular] -> 2-Acyl-sn-glycero-3-phosphoglycerol hexadecanoyl [periplasm] + Pseudomonas aeruginosa LPS common antigen||modified Lipid A|GlcNI-C2-C12:0-secondary-C12:0(2-OH)|GlcNI-C3-C10:0|GlcNII-C2prime-C12:0-secondary-C12:0|GlcNII-C3prime-C10:0-secondary-C16:0|GlcNI-C1-AraN [extracellular] | several | - | PA1343 | -
rxn80743: Lipid A GlcNII C3-prime palmitoyltransferase (PC, outer leaflet of ourter membrane) | Pseudomonas aeruginosa LPS common antigen||modified Lipid A|GlcNI-C2-C12:0-secondary-C12:0(2-OH)|GlcNI-C3-C10:0|GlcNII-C2prime-C12:0-secondary-C12:0|GlcNII-C3prime-C10:0|GlcNI-C1-AraN [extracellular] + 1,2-Dihexadecanoyl-sn-glycero-3-phosphocholine [periplasm] -> Pseudomonas aeruginosa LPS common antigen||modified Lipid A|GlcNI-C2-C12:0-secondary-C12:0(2-OH)|GlcNI-C3-C10:0|GlcNII-C2prime-C12:0-secondary-C12:0|GlcNII-C3prime-C10:0-secondary-C16:0|GlcNI-C1-AraN [extracellular] + 2-Acyl-sn-glycero-3-phosphocholine hexadecanoyl [periplasm] | several | - | PA1343 | -
rxn80744: Lipid A GlcNII C3-prime palmitoyltransferase (PE, outer leaflet of ourter membrane) | phosphatidylethanolamine dihexadecanoyl [periplasm] + Pseudomonas aeruginosa LPS common antigen||modified Lipid A|GlcNI-C2-C12:0-secondary-C12:0|GlcNI-C3-C10:0|GlcNII-C2prime-C12:0|GlcNII-C3prime-C10:0|no AraN [extracellular] -> 2-Acyl-sn-glycero-3-phosphoethanolamine (n-C16:0) [periplasm] + Pseudomonas aeruginosa LPS common antigen||modified Lipid A|GlcNI-C2-C12:0-secondary-C12:0|GlcNI-C3-C10:0|GlcNII-C2prime-C12:0|GlcNII-C3prime-C10:0-secondary-C16:0|no AraN [extracellular] | several | - | PA1343 | -
rxn80684: Lipid A GlcNI C3 C10:0(3-OH) hydrolysis | H2O [periplasm] + Pseudomonas aeruginosa LPS common antigen||modified Lipid A|GlcNI-C2-C12:0-secondary-C12:0|GlcNI-C3-C10:0|GlcNII-C2prime-C12:0|GlcNII-C3prime-C10:0-secondary-C16:0|no AraN [extracellular] -> H+ [periplasm] + Pseudomonas aeruginosa LPS common antigen||modified Lipid A|GlcNI-C2-C12:0-secondary-C12:0|GlcNI-C3|GlcNII-C2prime-C12:0|GlcNII-C3prime-C10:0-secondary-C16:0|no AraN [extracellular] + (R)-3-hydroxydecanoate [periplasm] | several | - | pagL [PA4661] | -
rxn80745: Lipid A GlcNII C3-prime palmitoyltransferase (PG, outer leaflet of ourter membrane) | Phosphatidylglycerol dihexadecanoyl [periplasm] + Pseudomonas aeruginosa LPS common antigen||modified Lipid A|GlcNI-C2-C12:0-secondary-C12:0|GlcNI-C3-C10:0|GlcNII-C2prime-C12:0|GlcNII-C3prime-C10:0|no AraN [extracellular] -> 2-Acyl-sn-glycero-3-phosphoglycerol hexadecanoyl [periplasm] + Pseudomonas aeruginosa LPS common antigen||modified Lipid A|GlcNI-C2-C12:0-secondary-C12:0|GlcNI-C3-C10:0|GlcNII-C2prime-C12:0|GlcNII-C3prime-C10:0-secondary-C16:0|no AraN [extracellular] | several | - | PA1343 | -
rxn80746: Lipid A GlcNII C3-prime palmitoyltransferase (PC, outer leaflet of ourter membrane) | Pseudomonas aeruginosa LPS common antigen||modified Lipid A|GlcNI-C2-C12:0-secondary-C12:0|GlcNI-C3-C10:0|GlcNII-C2prime-C12:0|GlcNII-C3prime-C10:0|no AraN [extracellular] + 1,2-Dihexadecanoyl-sn-glycero-3-phosphocholine [periplasm] -> Pseudomonas aeruginosa LPS common antigen||modified Lipid A|GlcNI-C2-C12:0-secondary-C12:0|GlcNI-C3-C10:0|GlcNII-C2prime-C12:0|GlcNII-C3prime-C10:0-secondary-C16:0|no AraN [extracellular] + 2-Acyl-sn-glycero-3-phosphocholine hexadecanoyl [periplasm] | several | - | PA1343 | -
rxn80750: Lipid A GlcNII C3-prime palmitoyltransferase (PE, outer leaflet of ourter membrane) | phosphatidylethanolamine dihexadecanoyl [periplasm] + Pseudomonas aeruginosa LPS common antigen||modified Lipid A|GlcNI-C2-C12:0-secondary-C12:0(2-OH)|GlcNI-C3-C10:0|GlcNII-C2prime-C12:0-secondary-C12:0(2-OH)|GlcNII-C3prime-C10:0|no AraN [extracellular] -> 2-Acyl-sn-glycero-3-phosphoethanolamine (n-C16:0) [periplasm] + Pseudomonas aeruginosa LPS common antigen||modified Lipid A|GlcNI-C2-C12:0-secondary-C12:0(2-OH)|GlcNI-C3-C10:0|GlcNII-C2prime-C12:0-secondary-C12:0(2-OH)|GlcNII-C3prime-C10:0-secondary-C16:0|no AraN [extracellular] | several | - | PA1343 | -
rxn80670: Lipid A GlcNI C3 C10:0(3-OH) hydrolysis | H2O [periplasm] + Pseudomonas aeruginosa LPS common antigen||modified Lipid A|GlcNI-C2-C12:0-secondary-C12:0(2-OH)|GlcNI-C3-C10:0|GlcNII-C2prime-C12:0-secondary-C12:0(2-OH)|GlcNII-C3prime-C10:0-secondary-C16:0|no AraN [extracellular] -> H+ [periplasm] + Pseudomonas aeruginosa LPS common antigen||modified Lipid A|GlcNI-C2-C12:0-secondary-C12:0(2-OH)|GlcNI-C3|GlcNII-C2prime-C12:0-secondary-C12:0(2-OH)|GlcNII-C3prime-C10:0-secondary-C16:0|no AraN [extracellular] + (R)-3-hydroxydecanoate [periplasm] | several | - | pagL [PA4661] | -
rxn80751: Lipid A GlcNII C3-prime palmitoyltransferase (PG, outer leaflet of ourter membrane) | Phosphatidylglycerol dihexadecanoyl [periplasm] + Pseudomonas aeruginosa LPS common antigen||modified Lipid A|GlcNI-C2-C12:0-secondary-C12:0(2-OH)|GlcNI-C3-C10:0|GlcNII-C2prime-C12:0-secondary-C12:0(2-OH)|GlcNII-C3prime-C10:0|no AraN [extracellular] -> 2-Acyl-sn-glycero-3-phosphoglycerol hexadecanoyl [periplasm] + Pseudomonas aeruginosa LPS common antigen||modified Lipid A|GlcNI-C2-C12:0-secondary-C12:0(2-OH)|GlcNI-C3-C10:0|GlcNII-C2prime-C12:0-secondary-C12:0(2-OH)|GlcNII-C3prime-C10:0-secondary-C16:0|no AraN [extracellular] | several | - | PA1343 | -
rxn80752: Lipid A GlcNII C3-prime palmitoyltransferase (PC, outer leaflet of ourter membrane) | Pseudomonas aeruginosa LPS common antigen||modified Lipid A|GlcNI-C2-C12:0-secondary-C12:0(2-OH)|GlcNI-C3-C10:0|GlcNII-C2prime-C12:0-secondary-C12:0(2-OH)|GlcNII-C3prime-C10:0|no AraN [extracellular] + 1,2-Dihexadecanoyl-sn-glycero-3-phosphocholine [periplasm] -> Pseudomonas aeruginosa LPS common antigen||modified Lipid A|GlcNI-C2-C12:0-secondary-C12:0(2-OH)|GlcNI-C3-C10:0|GlcNII-C2prime-C12:0-secondary-C12:0(2-OH)|GlcNII-C3prime-C10:0-secondary-C16:0|no AraN [extracellular] + 2-Acyl-sn-glycero-3-phosphocholine hexadecanoyl [periplasm] | several | - | PA1343 | -
rxn80753: Lipid A GlcNII C3-prime palmitoyltransferase (PE, outer leaflet of ourter membrane) | phosphatidylethanolamine dihexadecanoyl [periplasm] + Pseudomonas aeruginosa LPS common antigen||modified Lipid A|GlcNI-C2-C12:0-secondary-C12:0(2-OH)|GlcNI-C3-C10:0|GlcNII-C2prime-C12:0|GlcNII-C3prime-C10:0|GlcNI-C1-AraN GlcNII-C1prime-AraN [extracellular] -> 2-Acyl-sn-glycero-3-phosphoethanolamine (n-C16:0) [periplasm] + Pseudomonas aeruginosa LPS common antigen||modified Lipid A|GlcNI-C2-C12:0-secondary-C12:0(2-OH)|GlcNI-C3-C10:0|GlcNII-C2prime-C12:0|GlcNII-C3prime-C10:0-secondary-C16:0|GlcNI-C1-AraN GlcNII-C1prime-AraN [extracellular] | several | - | PA1343 | -
rxn80687: Lipid A GlcNI C3 C10:0(3-OH) hydrolysis | H2O [periplasm] + Pseudomonas aeruginosa LPS common antigen||modified Lipid A|GlcNI-C2-C12:0-secondary-C12:0(2-OH)|GlcNI-C3-C10:0|GlcNII-C2prime-C12:0|GlcNII-C3prime-C10:0-secondary-C16:0|GlcNI-C1-AraN GlcNII-C1prime-AraN [extracellular] -> H+ [periplasm] + Pseudomonas aeruginosa LPS common antigen||modified Lipid A|GlcNI-C2-C12:0-secondary-C12:0(2-OH)|GlcNI-C3|GlcNII-C2prime-C12:0|GlcNII-C3prime-C10:0-secondary-C16:0|GlcNI-C1-AraN GlcNII-C1prime-AraN [extracellular] + (R)-3-hydroxydecanoate [periplasm] | several | - | pagL [PA4661] | -
rxn80754: Lipid A GlcNII C3-prime palmitoyltransferase (PG, outer leaflet of ourter membrane) | Phosphatidylglycerol dihexadecanoyl [periplasm] + Pseudomonas aeruginosa LPS common antigen||modified Lipid A|GlcNI-C2-C12:0-secondary-C12:0(2-OH)|GlcNI-C3-C10:0|GlcNII-C2prime-C12:0|GlcNII-C3prime-C10:0|GlcNI-C1-AraN GlcNII-C1prime-AraN [extracellular] -> 2-Acyl-sn-glycero-3-phosphoglycerol hexadecanoyl [periplasm] + Pseudomonas aeruginosa LPS common antigen||modified Lipid A|GlcNI-C2-C12:0-secondary-C12:0(2-OH)|GlcNI-C3-C10:0|GlcNII-C2prime-C12:0|GlcNII-C3prime-C10:0-secondary-C16:0|GlcNI-C1-AraN GlcNII-C1prime-AraN [extracellular] | several | - | PA1343 | -
rxn80755: Lipid A GlcNII C3-prime palmitoyltransferase (PC, outer leaflet of ourter membrane) | Pseudomonas aeruginosa LPS common antigen||modified Lipid A|GlcNI-C2-C12:0-secondary-C12:0(2-OH)|GlcNI-C3-C10:0|GlcNII-C2prime-C12:0|GlcNII-C3prime-C10:0|GlcNI-C1-AraN GlcNII-C1prime-AraN [extracellular] + 1,2-Dihexadecanoyl-sn-glycero-3-phosphocholine [periplasm] -> Pseudomonas aeruginosa LPS common antigen||modified Lipid A|GlcNI-C2-C12:0-secondary-C12:0(2-OH)|GlcNI-C3-C10:0|GlcNII-C2prime-C12:0|GlcNII-C3prime-C10:0-secondary-C16:0|GlcNI-C1-AraN GlcNII-C1prime-AraN [extracellular] + 2-Acyl-sn-glycero-3-phosphocholine hexadecanoyl [periplasm] | several | - | PA1343 | -
rxn80759: Lipid A GlcNII C3-prime palmitoyltransferase (PE, outer leaflet of ourter membrane) | phosphatidylethanolamine dihexadecanoyl [periplasm] + Pseudomonas aeruginosa LPS common antigen||modified Lipid A|GlcNI-C2-C12:0-secondary-C12:0(2-OH)|GlcNI-C3-C10:0|GlcNII-C2prime-C12:0-secondary-C12:0|GlcNII-C3prime-C10:0|no AraN [extracellular] -> 2-Acyl-sn-glycero-3-phosphoethanolamine (n-C16:0) [periplasm] + Pseudomonas aeruginosa LPS common antigen||modified Lipid A|GlcNI-C2-C12:0-secondary-C12:0(2-OH)|GlcNI-C3-C10:0|GlcNII-C2prime-C12:0-secondary-C12:0|GlcNII-C3prime-C10:0-secondary-C16:0|no AraN [extracellular] | several | - | PA1343 | -
rxn80717: Lipid A GlcNI C3 C10:0(3-OH) hydrolysis | H2O [periplasm] + Pseudomonas aeruginosa LPS common antigen||modified Lipid A|GlcNI-C2-C12:0-secondary-C12:0(2-OH)|GlcNI-C3-C10:0|GlcNII-C2prime-C12:0-secondary-C12:0|GlcNII-C3prime-C10:0-secondary-C16:0|no AraN [extracellular] -> H+ [periplasm] + Pseudomonas aeruginosa LPS common antigen||modified Lipid A|GlcNI-C2-C12:0-secondary-C12:0(2-OH)|GlcNI-C3|GlcNII-C2prime-C12:0-secondary-C12:0|GlcNII-C3prime-C10:0-secondary-C16:0|no AraN [extracellular] + (R)-3-hydroxydecanoate [periplasm] | several | - | pagL [PA4661] | -
rxn80760: Lipid A GlcNII C3-prime palmitoyltransferase (PG, outer leaflet of ourter membrane) | Phosphatidylglycerol dihexadecanoyl [periplasm] + Pseudomonas aeruginosa LPS common antigen||modified Lipid A|GlcNI-C2-C12:0-secondary-C12:0(2-OH)|GlcNI-C3-C10:0|GlcNII-C2prime-C12:0-secondary-C12:0|GlcNII-C3prime-C10:0|no AraN [extracellular] -> 2-Acyl-sn-glycero-3-phosphoglycerol hexadecanoyl [periplasm] + Pseudomonas aeruginosa LPS common antigen||modified Lipid A|GlcNI-C2-C12:0-secondary-C12:0(2-OH)|GlcNI-C3-C10:0|GlcNII-C2prime-C12:0-secondary-C12:0|GlcNII-C3prime-C10:0-secondary-C16:0|no AraN [extracellular] | several | - | PA1343 | -
rxn80761: Lipid A GlcNII C3-prime palmitoyltransferase (PC, outer leaflet of ourter membrane) | Pseudomonas aeruginosa LPS common antigen||modified Lipid A|GlcNI-C2-C12:0-secondary-C12:0(2-OH)|GlcNI-C3-C10:0|GlcNII-C2prime-C12:0-secondary-C12:0|GlcNII-C3prime-C10:0|no AraN [extracellular] + 1,2-Dihexadecanoyl-sn-glycero-3-phosphocholine [periplasm] -> Pseudomonas aeruginosa LPS common antigen||modified Lipid A|GlcNI-C2-C12:0-secondary-C12:0(2-OH)|GlcNI-C3-C10:0|GlcNII-C2prime-C12:0-secondary-C12:0|GlcNII-C3prime-C10:0-secondary-C16:0|no AraN [extracellular] + 2-Acyl-sn-glycero-3-phosphocholine hexadecanoyl [periplasm] | several | - | PA1343 | -
rxn80762: Lipid A GlcNII C3-prime palmitoyltransferase (PE, outer leaflet of ourter membrane) | phosphatidylethanolamine dihexadecanoyl [periplasm] + Pseudomonas aeruginosa LPS common antigen||modified Lipid A|GlcNI-C2-C12:0-secondary-C12:0(2-OH)|GlcNI-C3-C10:0|GlcNII-C2prime-C12:0|GlcNII-C3prime-C10:0|GlcNII-C1prime-AraN [extracellular] -> 2-Acyl-sn-glycero-3-phosphoethanolamine (n-C16:0) [periplasm] + Pseudomonas aeruginosa LPS common antigen||modified Lipid A|GlcNI-C2-C12:0-secondary-C12:0(2-OH)|GlcNI-C3-C10:0|GlcNII-C2prime-C12:0|GlcNII-C3prime-C10:0-secondary-C16:0|GlcNII-C1prime-AraN [extracellular] | several | - | PA1343 | -
rxn80686: Lipid A GlcNI C3 C10:0(3-OH) hydrolysis | H2O [periplasm] + Pseudomonas aeruginosa LPS common antigen||modified Lipid A|GlcNI-C2-C12:0-secondary-C12:0(2-OH)|GlcNI-C3-C10:0|GlcNII-C2prime-C12:0|GlcNII-C3prime-C10:0-secondary-C16:0|GlcNII-C1prime-AraN [extracellular] -> H+ [periplasm] + Pseudomonas aeruginosa LPS common antigen||modified Lipid A|GlcNI-C2-C12:0-secondary-C12:0(2-OH)|GlcNI-C3|GlcNII-C2prime-C12:0|GlcNII-C3prime-C10:0-secondary-C16:0|GlcNII-C1prime-AraN [extracellular] + (R)-3-hydroxydecanoate [periplasm] | several | - | pagL [PA4661] | -
rxn80763: Lipid A GlcNII C3-prime palmitoyltransferase (PG, outer leaflet of ourter membrane) | Phosphatidylglycerol dihexadecanoyl [periplasm] + Pseudomonas aeruginosa LPS common antigen||modified Lipid A|GlcNI-C2-C12:0-secondary-C12:0(2-OH)|GlcNI-C3-C10:0|GlcNII-C2prime-C12:0|GlcNII-C3prime-C10:0|GlcNII-C1prime-AraN [extracellular] -> 2-Acyl-sn-glycero-3-phosphoglycerol hexadecanoyl [periplasm] + Pseudomonas aeruginosa LPS common antigen||modified Lipid A|GlcNI-C2-C12:0-secondary-C12:0(2-OH)|GlcNI-C3-C10:0|GlcNII-C2prime-C12:0|GlcNII-C3prime-C10:0-secondary-C16:0|GlcNII-C1prime-AraN [extracellular] | several | - | PA1343 | -
rxn80764: Lipid A GlcNII C3-prime palmitoyltransferase (PC, outer leaflet of ourter membrane) | Pseudomonas aeruginosa LPS common antigen||modified Lipid A|GlcNI-C2-C12:0-secondary-C12:0(2-OH)|GlcNI-C3-C10:0|GlcNII-C2prime-C12:0|GlcNII-C3prime-C10:0|GlcNII-C1prime-AraN [extracellular] + 1,2-Dihexadecanoyl-sn-glycero-3-phosphocholine [periplasm] -> Pseudomonas aeruginosa LPS common antigen||modified Lipid A|GlcNI-C2-C12:0-secondary-C12:0(2-OH)|GlcNI-C3-C10:0|GlcNII-C2prime-C12:0|GlcNII-C3prime-C10:0-secondary-C16:0|GlcNII-C1prime-AraN [extracellular] + 2-Acyl-sn-glycero-3-phosphocholine hexadecanoyl [periplasm] | several | - | PA1343 | -
rxn80765: Lipid A GlcNII C3-prime palmitoyltransferase (PE, outer leaflet of ourter membrane) | phosphatidylethanolamine dihexadecanoyl [periplasm] + Pseudomonas aeruginosa LPS common antigen||modified Lipid A|GlcNI-C2-C12:0|GlcNI-C3-C10:0|GlcNII-C2prime-C12:0-secondary-C12:0(2-OH)|GlcNII-C3prime-C10:0|GlcNII-C1prime-AraN [extracellular] -> 2-Acyl-sn-glycero-3-phosphoethanolamine (n-C16:0) [periplasm] + Pseudomonas aeruginosa LPS common antigen||modified Lipid A|GlcNI-C2-C12:0|GlcNI-C3-C10:0|GlcNII-C2prime-C12:0-secondary-C12:0(2-OH)|GlcNII-C3prime-C10:0-secondary-C16:0|GlcNII-C1prime-AraN [extracellular] | several | - | PA1343 | -
rxn80656: Lipid A GlcNI C3 C10:0(3-OH) hydrolysis | H2O [periplasm] + Pseudomonas aeruginosa LPS common antigen||modified Lipid A|GlcNI-C2-C12:0|GlcNI-C3-C10:0|GlcNII-C2prime-C12:0-secondary-C12:0(2-OH)|GlcNII-C3prime-C10:0-secondary-C16:0|GlcNII-C1prime-AraN [extracellular] -> H+ [periplasm] + Pseudomonas aeruginosa LPS common antigen||modified Lipid A|GlcNI-C2-C12:0|GlcNI-C3|GlcNII-C2prime-C12:0-secondary-C12:0(2-OH)|GlcNII-C3prime-C10:0-secondary-C16:0|GlcNII-C1prime-AraN [extracellular] + (R)-3-hydroxydecanoate [periplasm] | several | - | pagL [PA4661] | -
rxn80766: Lipid A GlcNII C3-prime palmitoyltransferase (PG, outer leaflet of ourter membrane) | Phosphatidylglycerol dihexadecanoyl [periplasm] + Pseudomonas aeruginosa LPS common antigen||modified Lipid A|GlcNI-C2-C12:0|GlcNI-C3-C10:0|GlcNII-C2prime-C12:0-secondary-C12:0(2-OH)|GlcNII-C3prime-C10:0|GlcNII-C1prime-AraN [extracellular] -> 2-Acyl-sn-glycero-3-phosphoglycerol hexadecanoyl [periplasm] + Pseudomonas aeruginosa LPS common antigen||modified Lipid A|GlcNI-C2-C12:0|GlcNI-C3-C10:0|GlcNII-C2prime-C12:0-secondary-C12:0(2-OH)|GlcNII-C3prime-C10:0-secondary-C16:0|GlcNII-C1prime-AraN [extracellular] | several | - | PA1343 | -
rxn80767: Lipid A GlcNII C3-prime palmitoyltransferase (PC, outer leaflet of ourter membrane) | Pseudomonas aeruginosa LPS common antigen||modified Lipid A|GlcNI-C2-C12:0|GlcNI-C3-C10:0|GlcNII-C2prime-C12:0-secondary-C12:0(2-OH)|GlcNII-C3prime-C10:0|GlcNII-C1prime-AraN [extracellular] + 1,2-Dihexadecanoyl-sn-glycero-3-phosphocholine [periplasm] -> Pseudomonas aeruginosa LPS common antigen||modified Lipid A|GlcNI-C2-C12:0|GlcNI-C3-C10:0|GlcNII-C2prime-C12:0-secondary-C12:0(2-OH)|GlcNII-C3prime-C10:0-secondary-C16:0|GlcNII-C1prime-AraN [extracellular] + 2-Acyl-sn-glycero-3-phosphocholine hexadecanoyl [periplasm] | several | - | PA1343 | -
rxn80780: Lipid A GlcNII C3-prime palmitoyltransferase (PE, outer leaflet of ourter membrane) | phosphatidylethanolamine dihexadecanoyl [periplasm] + Pseudomonas aeruginosa LPS common antigen||modified Lipid A|GlcNI-C2-C12:0|GlcNI-C3-C10:0|GlcNII-C2prime-C12:0-secondary-C12:0|GlcNII-C3prime-C10:0|GlcNI-C1-AraN [extracellular] -> 2-Acyl-sn-glycero-3-phosphoethanolamine (n-C16:0) [periplasm] + Pseudomonas aeruginosa LPS common antigen||modified Lipid A|GlcNI-C2-C12:0|GlcNI-C3-C10:0|GlcNII-C2prime-C12:0-secondary-C12:0|GlcNII-C3prime-C10:0-secondary-C16:0|GlcNI-C1-AraN [extracellular] | several | - | PA1343 | -
rxn80654: Lipid A GlcNI C3 C10:0(3-OH) hydrolysis | H2O [periplasm] + Pseudomonas aeruginosa LPS common antigen||modified Lipid A|GlcNI-C2-C12:0|GlcNI-C3-C10:0|GlcNII-C2prime-C12:0-secondary-C12:0|GlcNII-C3prime-C10:0-secondary-C16:0|GlcNI-C1-AraN [extracellular] -> H+ [periplasm] + Pseudomonas aeruginosa LPS common antigen||modified Lipid A|GlcNI-C2-C12:0|GlcNI-C3|GlcNII-C2prime-C12:0-secondary-C12:0|GlcNII-C3prime-C10:0-secondary-C16:0|GlcNI-C1-AraN [extracellular] + (R)-3-hydroxydecanoate [periplasm] | several | - | pagL [PA4661] | -
rxn80781: Lipid A GlcNII C3-prime palmitoyltransferase (PG, outer leaflet of ourter membrane) | Phosphatidylglycerol dihexadecanoyl [periplasm] + Pseudomonas aeruginosa LPS common antigen||modified Lipid A|GlcNI-C2-C12:0|GlcNI-C3-C10:0|GlcNII-C2prime-C12:0-secondary-C12:0|GlcNII-C3prime-C10:0|GlcNI-C1-AraN [extracellular] -> 2-Acyl-sn-glycero-3-phosphoglycerol hexadecanoyl [periplasm] + Pseudomonas aeruginosa LPS common antigen||modified Lipid A|GlcNI-C2-C12:0|GlcNI-C3-C10:0|GlcNII-C2prime-C12:0-secondary-C12:0|GlcNII-C3prime-C10:0-secondary-C16:0|GlcNI-C1-AraN [extracellular] | several | - | PA1343 | -
rxn80782: Lipid A GlcNII C3-prime palmitoyltransferase (PC, outer leaflet of ourter membrane) | Pseudomonas aeruginosa LPS common antigen||modified Lipid A|GlcNI-C2-C12:0|GlcNI-C3-C10:0|GlcNII-C2prime-C12:0-secondary-C12:0|GlcNII-C3prime-C10:0|GlcNI-C1-AraN [extracellular] + 1,2-Dihexadecanoyl-sn-glycero-3-phosphocholine [periplasm] -> Pseudomonas aeruginosa LPS common antigen||modified Lipid A|GlcNI-C2-C12:0|GlcNI-C3-C10:0|GlcNII-C2prime-C12:0-secondary-C12:0|GlcNII-C3prime-C10:0-secondary-C16:0|GlcNI-C1-AraN [extracellular] + 2-Acyl-sn-glycero-3-phosphocholine hexadecanoyl [periplasm] | several | - | PA1343 | -
rxn80783: Lipid A GlcNII C3-prime palmitoyltransferase (PE, outer leaflet of ourter membrane) | phosphatidylethanolamine dihexadecanoyl [periplasm] + Pseudomonas aeruginosa LPS common antigen||modified Lipid A|GlcNI-C2-C12:0-secondary-C12:0(2-OH)|GlcNI-C3-C10:0|GlcNII-C2prime-C12:0-secondary-C12:0(2-OH)|GlcNII-C3prime-C10:0|GlcNI-C1-AraN [extracellular] -> 2-Acyl-sn-glycero-3-phosphoethanolamine (n-C16:0) [periplasm] + Pseudomonas aeruginosa LPS common antigen||modified Lipid A|GlcNI-C2-C12:0-secondary-C12:0(2-OH)|GlcNI-C3-C10:0|GlcNII-C2prime-C12:0-secondary-C12:0(2-OH)|GlcNII-C3prime-C10:0-secondary-C16:0|GlcNI-C1-AraN [extracellular] | several | - | PA1343 | -
rxn80669: Lipid A GlcNI C3 C10:0(3-OH) hydrolysis | H2O [periplasm] + Pseudomonas aeruginosa LPS common antigen||modified Lipid A|GlcNI-C2-C12:0-secondary-C12:0(2-OH)|GlcNI-C3-C10:0|GlcNII-C2prime-C12:0-secondary-C12:0(2-OH)|GlcNII-C3prime-C10:0-secondary-C16:0|GlcNI-C1-AraN [extracellular] -> H+ [periplasm] + Pseudomonas aeruginosa LPS common antigen||modified Lipid A|GlcNI-C2-C12:0-secondary-C12:0(2-OH)|GlcNI-C3|GlcNII-C2prime-C12:0-secondary-C12:0(2-OH)|GlcNII-C3prime-C10:0-secondary-C16:0|GlcNI-C1-AraN [extracellular] + (R)-3-hydroxydecanoate [periplasm] | several | - | pagL [PA4661] | -
rxn80784: Lipid A GlcNII C3-prime palmitoyltransferase (PG, outer leaflet of ourter membrane) | Phosphatidylglycerol dihexadecanoyl [periplasm] + Pseudomonas aeruginosa LPS common antigen||modified Lipid A|GlcNI-C2-C12:0-secondary-C12:0(2-OH)|GlcNI-C3-C10:0|GlcNII-C2prime-C12:0-secondary-C12:0(2-OH)|GlcNII-C3prime-C10:0|GlcNI-C1-AraN [extracellular] -> 2-Acyl-sn-glycero-3-phosphoglycerol hexadecanoyl [periplasm] + Pseudomonas aeruginosa LPS common antigen||modified Lipid A|GlcNI-C2-C12:0-secondary-C12:0(2-OH)|GlcNI-C3-C10:0|GlcNII-C2prime-C12:0-secondary-C12:0(2-OH)|GlcNII-C3prime-C10:0-secondary-C16:0|GlcNI-C1-AraN [extracellular] | several | - | PA1343 | -
rxn80785: Lipid A GlcNII C3-prime palmitoyltransferase (PC, outer leaflet of ourter membrane) | Pseudomonas aeruginosa LPS common antigen||modified Lipid A|GlcNI-C2-C12:0-secondary-C12:0(2-OH)|GlcNI-C3-C10:0|GlcNII-C2prime-C12:0-secondary-C12:0(2-OH)|GlcNII-C3prime-C10:0|GlcNI-C1-AraN [extracellular] + 1,2-Dihexadecanoyl-sn-glycero-3-phosphocholine [periplasm] -> Pseudomonas aeruginosa LPS common antigen||modified Lipid A|GlcNI-C2-C12:0-secondary-C12:0(2-OH)|GlcNI-C3-C10:0|GlcNII-C2prime-C12:0-secondary-C12:0(2-OH)|GlcNII-C3prime-C10:0-secondary-C16:0|GlcNI-C1-AraN [extracellular] + 2-Acyl-sn-glycero-3-phosphocholine hexadecanoyl [periplasm] | several | - | PA1343 | -
rxn80786: Lipid A GlcNII C3-prime palmitoyltransferase (PE, outer leaflet of ourter membrane) | phosphatidylethanolamine dihexadecanoyl [periplasm] + Pseudomonas aeruginosa LPS common antigen||modified Lipid A|GlcNI-C2-C12:0-secondary-C12:0|GlcNI-C3-C10:0|GlcNII-C2prime-C12:0-secondary-C12:0(2-OH)|GlcNII-C3prime-C10:0|no AraN [extracellular] -> 2-Acyl-sn-glycero-3-phosphoethanolamine (n-C16:0) [periplasm] + Pseudomonas aeruginosa LPS common antigen||modified Lipid A|GlcNI-C2-C12:0-secondary-C12:0|GlcNI-C3-C10:0|GlcNII-C2prime-C12:0-secondary-C12:0(2-OH)|GlcNII-C3prime-C10:0-secondary-C16:0|no AraN [extracellular] | several | - | PA1343 | -
rxn80661: Lipid A GlcNI C3 C10:0(3-OH) hydrolysis | H2O [periplasm] + Pseudomonas aeruginosa LPS common antigen||modified Lipid A|GlcNI-C2-C12:0-secondary-C12:0|GlcNI-C3-C10:0|GlcNII-C2prime-C12:0-secondary-C12:0(2-OH)|GlcNII-C3prime-C10:0-secondary-C16:0|no AraN [extracellular] -> H+ [periplasm] + Pseudomonas aeruginosa LPS common antigen||modified Lipid A|GlcNI-C2-C12:0-secondary-C12:0|GlcNI-C3|GlcNII-C2prime-C12:0-secondary-C12:0(2-OH)|GlcNII-C3prime-C10:0-secondary-C16:0|no AraN [extracellular] + (R)-3-hydroxydecanoate [periplasm] | several | - | pagL [PA4661] | -
rxn80787: Lipid A GlcNII C3-prime palmitoyltransferase (PG, outer leaflet of ourter membrane) | Phosphatidylglycerol dihexadecanoyl [periplasm] + Pseudomonas aeruginosa LPS common antigen||modified Lipid A|GlcNI-C2-C12:0-secondary-C12:0|GlcNI-C3-C10:0|GlcNII-C2prime-C12:0-secondary-C12:0(2-OH)|GlcNII-C3prime-C10:0|no AraN [extracellular] -> 2-Acyl-sn-glycero-3-phosphoglycerol hexadecanoyl [periplasm] + Pseudomonas aeruginosa LPS common antigen||modified Lipid A|GlcNI-C2-C12:0-secondary-C12:0|GlcNI-C3-C10:0|GlcNII-C2prime-C12:0-secondary-C12:0(2-OH)|GlcNII-C3prime-C10:0-secondary-C16:0|no AraN [extracellular] | several | - | PA1343 | -
rxn80788: Lipid A GlcNII C3-prime palmitoyltransferase (PC, outer leaflet of ourter membrane) | Pseudomonas aeruginosa LPS common antigen||modified Lipid A|GlcNI-C2-C12:0-secondary-C12:0|GlcNI-C3-C10:0|GlcNII-C2prime-C12:0-secondary-C12:0(2-OH)|GlcNII-C3prime-C10:0|no AraN [extracellular] + 1,2-Dihexadecanoyl-sn-glycero-3-phosphocholine [periplasm] -> Pseudomonas aeruginosa LPS common antigen||modified Lipid A|GlcNI-C2-C12:0-secondary-C12:0|GlcNI-C3-C10:0|GlcNII-C2prime-C12:0-secondary-C12:0(2-OH)|GlcNII-C3prime-C10:0-secondary-C16:0|no AraN [extracellular] + 2-Acyl-sn-glycero-3-phosphocholine hexadecanoyl [periplasm] | several | - | PA1343 | -
rxn80795: Lipid A GlcNII C3-prime palmitoyltransferase (PE, outer leaflet of ourter membrane) | phosphatidylethanolamine dihexadecanoyl [periplasm] + Pseudomonas aeruginosa LPS common antigen||modified Lipid A|GlcNI-C2-C12:0-secondary-C12:0(2-OH)|GlcNI-C3-C10:0|GlcNII-C2prime-C12:0|GlcNII-C3prime-C10:0|no AraN [extracellular] -> 2-Acyl-sn-glycero-3-phosphoethanolamine (n-C16:0) [periplasm] + Pseudomonas aeruginosa LPS common antigen||modified Lipid A|GlcNI-C2-C12:0-secondary-C12:0(2-OH)|GlcNI-C3-C10:0|GlcNII-C2prime-C12:0|GlcNII-C3prime-C10:0-secondary-C16:0|no AraN [extracellular] | several | - | PA1343 | -
rxn80698: Lipid A GlcNI C3 C10:0(3-OH) hydrolysis | H2O [periplasm] + Pseudomonas aeruginosa LPS common antigen||modified Lipid A|GlcNI-C2-C12:0-secondary-C12:0(2-OH)|GlcNI-C3-C10:0|GlcNII-C2prime-C12:0|GlcNII-C3prime-C10:0-secondary-C16:0|no AraN [extracellular] -> H+ [periplasm] + Pseudomonas aeruginosa LPS common antigen||modified Lipid A|GlcNI-C2-C12:0-secondary-C12:0(2-OH)|GlcNI-C3|GlcNII-C2prime-C12:0|GlcNII-C3prime-C10:0-secondary-C16:0|no AraN [extracellular] + (R)-3-hydroxydecanoate [periplasm] | several | - | pagL [PA4661] | -
rxn80796: Lipid A GlcNII C3-prime palmitoyltransferase (PG, outer leaflet of ourter membrane) | Phosphatidylglycerol dihexadecanoyl [periplasm] + Pseudomonas aeruginosa LPS common antigen||modified Lipid A|GlcNI-C2-C12:0-secondary-C12:0(2-OH)|GlcNI-C3-C10:0|GlcNII-C2prime-C12:0|GlcNII-C3prime-C10:0|no AraN [extracellular] -> 2-Acyl-sn-glycero-3-phosphoglycerol hexadecanoyl [periplasm] + Pseudomonas aeruginosa LPS common antigen||modified Lipid A|GlcNI-C2-C12:0-secondary-C12:0(2-OH)|GlcNI-C3-C10:0|GlcNII-C2prime-C12:0|GlcNII-C3prime-C10:0-secondary-C16:0|no AraN [extracellular] | several | - | PA1343 | -
rxn80797: Lipid A GlcNII C3-prime palmitoyltransferase (PC, outer leaflet of ourter membrane) | Pseudomonas aeruginosa LPS common antigen||modified Lipid A|GlcNI-C2-C12:0-secondary-C12:0(2-OH)|GlcNI-C3-C10:0|GlcNII-C2prime-C12:0|GlcNII-C3prime-C10:0|no AraN [extracellular] + 1,2-Dihexadecanoyl-sn-glycero-3-phosphocholine [periplasm] -> Pseudomonas aeruginosa LPS common antigen||modified Lipid A|GlcNI-C2-C12:0-secondary-C12:0(2-OH)|GlcNI-C3-C10:0|GlcNII-C2prime-C12:0|GlcNII-C3prime-C10:0-secondary-C16:0|no AraN [extracellular] + 2-Acyl-sn-glycero-3-phosphocholine hexadecanoyl [periplasm] | several | - | PA1343 | -
rxn80810: Lipid A GlcNII C3-prime palmitoyltransferase (PE, outer leaflet of ourter membrane) | phosphatidylethanolamine dihexadecanoyl [periplasm] + Pseudomonas aeruginosa LPS common antigen||modified Lipid A|GlcNI-C2-C12:0-secondary-C12:0|GlcNI-C3-C10:0|GlcNII-C2prime-C12:0-secondary-C12:0(2-OH)|GlcNII-C3prime-C10:0|GlcNII-C1prime-AraN [extracellular] -> 2-Acyl-sn-glycero-3-phosphoethanolamine (n-C16:0) [periplasm] + Pseudomonas aeruginosa LPS common antigen||modified Lipid A|GlcNI-C2-C12:0-secondary-C12:0|GlcNI-C3-C10:0|GlcNII-C2prime-C12:0-secondary-C12:0(2-OH)|GlcNII-C3prime-C10:0-secondary-C16:0|GlcNII-C1prime-AraN [extracellular] | several | - | PA1343 | -
rxn80652: Lipid A GlcNI C3 C10:0(3-OH) hydrolysis | H2O [periplasm] + Pseudomonas aeruginosa LPS common antigen||modified Lipid A|GlcNI-C2-C12:0-secondary-C12:0|GlcNI-C3-C10:0|GlcNII-C2prime-C12:0-secondary-C12:0(2-OH)|GlcNII-C3prime-C10:0-secondary-C16:0|GlcNII-C1prime-AraN [extracellular] -> H+ [periplasm] + Pseudomonas aeruginosa LPS common antigen||modified Lipid A|GlcNI-C2-C12:0-secondary-C12:0|GlcNI-C3|GlcNII-C2prime-C12:0-secondary-C12:0(2-OH)|GlcNII-C3prime-C10:0-secondary-C16:0|GlcNII-C1prime-AraN [extracellular] + (R)-3-hydroxydecanoate [periplasm] | several | - | pagL [PA4661] | -
rxn80811: Lipid A GlcNII C3-prime palmitoyltransferase (PG, outer leaflet of ourter membrane) | Phosphatidylglycerol dihexadecanoyl [periplasm] + Pseudomonas aeruginosa LPS common antigen||modified Lipid A|GlcNI-C2-C12:0-secondary-C12:0|GlcNI-C3-C10:0|GlcNII-C2prime-C12:0-secondary-C12:0(2-OH)|GlcNII-C3prime-C10:0|GlcNII-C1prime-AraN [extracellular] -> 2-Acyl-sn-glycero-3-phosphoglycerol hexadecanoyl [periplasm] + Pseudomonas aeruginosa LPS common antigen||modified Lipid A|GlcNI-C2-C12:0-secondary-C12:0|GlcNI-C3-C10:0|GlcNII-C2prime-C12:0-secondary-C12:0(2-OH)|GlcNII-C3prime-C10:0-secondary-C16:0|GlcNII-C1prime-AraN [extracellular] | several | - | PA1343 | -
rxn80812: Lipid A GlcNII C3-prime palmitoyltransferase (PC, outer leaflet of ourter membrane) | Pseudomonas aeruginosa LPS common antigen||modified Lipid A|GlcNI-C2-C12:0-secondary-C12:0|GlcNI-C3-C10:0|GlcNII-C2prime-C12:0-secondary-C12:0(2-OH)|GlcNII-C3prime-C10:0|GlcNII-C1prime-AraN [extracellular] + 1,2-Dihexadecanoyl-sn-glycero-3-phosphocholine [periplasm] -> Pseudomonas aeruginosa LPS common antigen||modified Lipid A|GlcNI-C2-C12:0-secondary-C12:0|GlcNI-C3-C10:0|GlcNII-C2prime-C12:0-secondary-C12:0(2-OH)|GlcNII-C3prime-C10:0-secondary-C16:0|GlcNII-C1prime-AraN [extracellular] + 2-Acyl-sn-glycero-3-phosphocholine hexadecanoyl [periplasm] | several | - | PA1343 | -
rxn80813: Lipid A GlcNII C3-prime palmitoyltransferase (PE, outer leaflet of ourter membrane) | phosphatidylethanolamine dihexadecanoyl [periplasm] + Pseudomonas aeruginosa LPS common antigen||modified Lipid A|GlcNI-C2-C12:0|GlcNI-C3-C10:0|GlcNII-C2prime-C12:0|GlcNII-C3prime-C10:0|GlcNII-C1prime-AraN [extracellular] -> 2-Acyl-sn-glycero-3-phosphoethanolamine (n-C16:0) [periplasm] + Pseudomonas aeruginosa LPS common antigen||modified Lipid A|GlcNI-C2-C12:0|GlcNI-C3-C10:0|GlcNII-C2prime-C12:0|GlcNII-C3prime-C10:0-secondary-C16:0|GlcNII-C1prime-AraN [extracellular] | several | - | PA1343 | -
rxn80721: Lipid A GlcNI C3 C10:0(3-OH) hydrolysis | H2O [periplasm] + Pseudomonas aeruginosa LPS common antigen||modified Lipid A|GlcNI-C2-C12:0|GlcNI-C3-C10:0|GlcNII-C2prime-C12:0|GlcNII-C3prime-C10:0-secondary-C16:0|GlcNII-C1prime-AraN [extracellular] -> H+ [periplasm] + Pseudomonas aeruginosa LPS common antigen||modified Lipid A|GlcNI-C2-C12:0|GlcNI-C3|GlcNII-C2prime-C12:0|GlcNII-C3prime-C10:0-secondary-C16:0|GlcNII-C1prime-AraN [extracellular] + (R)-3-hydroxydecanoate [periplasm] | several | - | pagL [PA4661] | -
rxn80814: Lipid A GlcNII C3-prime palmitoyltransferase (PG, outer leaflet of ourter membrane) | Phosphatidylglycerol dihexadecanoyl [periplasm] + Pseudomonas aeruginosa LPS common antigen||modified Lipid A|GlcNI-C2-C12:0|GlcNI-C3-C10:0|GlcNII-C2prime-C12:0|GlcNII-C3prime-C10:0|GlcNII-C1prime-AraN [extracellular] -> 2-Acyl-sn-glycero-3-phosphoglycerol hexadecanoyl [periplasm] + Pseudomonas aeruginosa LPS common antigen||modified Lipid A|GlcNI-C2-C12:0|GlcNI-C3-C10:0|GlcNII-C2prime-C12:0|GlcNII-C3prime-C10:0-secondary-C16:0|GlcNII-C1prime-AraN [extracellular] | several | - | PA1343 | -